Folate metabolism in Escherichia coli O91 H21 str B2F1
Subsystem of AGORA2 Escherichia coli O91 H21 str B2F1, a genome-scale metabolic model of Escherichia coli O91 H21 str B2F1, version 2.01. It holds 24 reactions and 19 genes.

1. 4-amino-4-deoxychorismate synthase, EC 2.6.1.85
   chorismate + L-glutamine => 4-amino-4-deoxychorismate + L-glutamate  (cytosol)
   Genes: 1078030.1.1251_21.peg or 1078030.1.3207_22.peg
   MetaNetX MNXR30623

2. 4-aminobenzoate synthase, EC 4.1.3.38
   4-amino-4-deoxychorismate => 4-Aminobenzoate + H+ + Pyruvate  (cytosol)
   Genes: 1078030.1.4682.peg
   MetaNetX MNXR467

3. dihydropteroate synthase, EC 2.5.1.15
   2-Amino-4-hydroxy-6-hydroxymethyl-7,8-dihydropteridine + 4-Aminobenzoate => Dihydropteroate + H2O  (cytosol)
   Genes: KEO_RS0112605
   MetaNetX MNXR1587

4. dihydrofolate synthase, EC 6.3.2.12
   ATP + Dihydropteroate + L-glutamate => ADP + 7,8-Dihydrofolate + H+ + phosphate  (cytosol)
   Genes: 1078030.1.4329_11_19.peg
   MetaNetX MNXR32670

5. dihydrofolate reductase, EC 1.5.1.3
   7,8-Dihydrofolate + NADP+ <=> Folate + NADPH  (cytosol)
   Genes: KEO_RS0117510 or KEO_RS0119325
   MetaNetX MNXR2269

6. Dihydrofolate Reductase, EC 1.5.1.3
   7,8-Dihydrofolate + H+ + NADPH <=> NADP+ + 5,6,7,8-Tetrahydrofolate  (cytosol)
   Genes: 1078030.1.3707_12.peg
   Rhea 15012; KEGG R00939; MetaNetX MNXR97401

7. TetrahydrofolateL-glutamate gamma-ligase (ADP-forming), EC 6.3.2.17
   ATP + L-glutamate + 5,6,7,8-Tetrahydrofolate => ADP + H+ + phosphate + Tetrahydrofolyl-[Glu](2)  (cytosol)
   Genes: 1078030.1.4329_11_19.peg
   MetaNetX MNXR82872

8. dihydropteroate synthase, EC 2.5.1.15
   2-Amino-4-hydroxy-6-hydroxymethyl-7,8-dihydropteridine diphosphate + 4-Aminobenzoate => Dihydropteroate + Diphosphate  (cytosol)
   Genes: 1078030.1.2468.peg
   MetaNetX MNXR69004

9. Folylpolyglutamate Synthetase (10Fthf), EC 6.3.2.17
   10-Formyltetrahydrofolate + ATP + 4 L-glutamate => 10-formyltetrahydrofolate-[Glu](5) + ADP + 3 H2O + H+ + phosphate  (cytosol)
   Genes: KEO_RS0122535 and KEO_RS0122535
   MetaNetX MNXR81305

10. alkaline phosphatase (Dihydroneopterin), EC 3.1.3.1
   7,8-dihydroneopterin 3-triphosphate(4-) + 3 H2O => Dihydroneopterin + 2 H+ + 3 phosphate  (cytosol)
   Genes: KEO_RS0102480
   MetaNetX MNXR603

11. dihydroneopterin aldolase, EC 4.1.2.25
   Dihydroneopterin => 2-Amino-4-hydroxy-6-hydroxymethyl-7,8-dihydropteridine + glycolaldehyde  (cytosol)
   Genes: 1078030.1.2049_7.peg
   MetaNetX MNXR1567

12. 2-amino-4-hydroxy-6-hydroxymethyldihydropteridine diphosphokinase, EC 2.7.6.3
   2-Amino-4-hydroxy-6-hydroxymethyl-7,8-dihydropteridine + ATP => 2-Amino-4-hydroxy-6-hydroxymethyl-7,8-dihydropteridine diphosphate + AMP + H+  (cytosol)
   Genes: 1078030.1.3612.peg
   MetaNetX MNXR55638

13. Meso-diaminopimelate D-dehydrogenase, EC 1.4.1.16
   meso-2,6-Diaminoheptanedioate + H2O + NADP+ <=> H+ + L-2-Amino-6-oxopimelate + NADPH + Ammonium  (cytosol)
   Genes: 1078030.1.1534.peg
   MetaNetX MNXR93769

14. Dihydroneopterin triphosphate pyrophosphatase, EC 3.6.1.-
   7,8-dihydroneopterin 3-triphosphate(4-) + H2O => Dihydroneopterin monophosphate + H+ + Diphosphate  (cytosol)
   MetaNetX MNXR1717

15. Dihydroneopterin monophosphate dephosphorylase, EC 3.6.1.-
   Dihydroneopterin monophosphate + H2O => Dihydroneopterin + phosphate  (cytosol)
   MetaNetX MNXR1716

16. 5-Formethyltetrahydrofolate Cyclo-Ligase, EC 6.3.3.2
   5-formyltetrahydrofolate(2-) + ATP => ADP + 5,10-Methenyltetrahydrofolate + phosphate  (cytosol)
   Genes: KEO_RS0108060
   Rhea 10491; KEGG R02301; MetaNetX MNXR99668

17. Methenyltetrahydrofolate Cyclohydrolase, EC 3.5.4.9
   H2O + 5,10-Methenyltetrahydrofolate <=> 10-Formyltetrahydrofolate + H+  (cytosol)
   Genes: KEO_RS0120390 and KEO_RS0120390
   Rhea 23703; KEGG R01655; MetaNetX MNXR101748

18. formyltetrahydrofolate deformylase, EC 3.5.1.10
   10-Formyltetrahydrofolate + H2O => Formate + H+ + 5,6,7,8-Tetrahydrofolate  (cytosol)
   Genes: KEO_RS0108695
   MetaNetX MNXR2317

19. Methylenetetrahydrofolate Dehydrogenase (NADP), EC 1.5.1.5
   5,10-Methylenetetrahydrofolate + NADP+ <=> 5,10-Methenyltetrahydrofolate + NADPH  (cytosol)
   Genes: KEO_RS0120390 and KEO_RS0120390
   Rhea 22815; KEGG R01220; MetaNetX MNXR101749

20. methylenetetrahydrofolate reductase NADPH2, EC 1.5.1.20
   5-Methyltetrahydrofolate + NADP+ <=> 2 H+ + 5,10-Methylenetetrahydrofolate + NADPH  (cytosol)
   Genes: KEO_RS0114570
   MetaNetX MNXR3645

21. GTP 7, 8-8, 9-Dihydrolase, EC 3.5.4.16
   GTP + H2O => Formamidopyrimidine nucleoside triphosphate  (cytosol)
   Genes: KEO_RS0121700
   MetaNetX MNXR2834

22. Formamidopyrimidine Nucleoside Triphosphate 7, 8-8, 9-Dihydrolase, EC 3.5.4.16
   Formamidopyrimidine nucleoside triphosphate + H2O => 2,5-Diaminopyrimidine nucleoside triphosphate + Formate + H+  (cytosol)
   Genes: KEO_RS0121700
   MetaNetX MNXR85297

23. GTP 7, 8-8, 9-Dihydrolase, EC 3.5.4.16
   2,5-Diaminopyrimidine nucleoside triphosphate => 2,5-Diamino-6-(5-triphosphoryl-3,4-trihydroxy-2-oxopentyl)- amino-4-oxopyrimidine  (cytosol)
   Genes: KEO_RS0121700
   MetaNetX MNXR74388

24. 2-Amino-4-Hydroxy-6- (Erythro-1, 2, 3-Trihydroxypropyl) Dihydropteridine Triphosphate 7, 8-8, 9-Dihydrolase, EC 3.5.4.16
   7,8-dihydroneopterin 3-triphosphate(4-) + H2O => 2,5-Diamino-6-(5-triphosphoryl-3,4-trihydroxy-2-oxopentyl)- amino-4-oxopyrimidine  (cytosol)
   Genes: KEO_RS0121700
   MetaNetX MNXR74304

Genes: 1078030.1.4682.peg, 1078030.1.1251_21.peg, 1078030.1.3207_22.peg, KEO_RS0102480, 1078030.1.1534.peg, KEO_RS0117510, KEO_RS0119325, 1078030.1.3707_12.peg, 1078030.1.4329_11_19.peg, 1078030.1.2049_7.peg, KEO_RS0112605, 1078030.1.2468.peg, KEO_RS0122535, KEO_RS0108060, KEO_RS0108695, 1078030.1.3612.peg, KEO_RS0114570, KEO_RS0120390, KEO_RS0121700